Tyrosine metabolism in Neisseria sicca ATCC 29256
Subsystem of AGORA2 Neisseria sicca ATCC 29256, a genome-scale metabolic model of Neisseria sicca ATCC 29256, version 2.01. It holds 3 reactions and 4 genes.
Reactions are grouped by the subsystem they have in other AGORA2 strains.

- NAD+ + Prephenate -> 3-(4-hydroxyphenyl)pyruvate + CO2 + NADH in the cytoplasm. prephenate dehydrogenase (EC 1.3.1.12), encoded by NEISICOT_RS12495.
- 2-Oxoglutarate + L-tyrosine <-> 3-(4-hydroxyphenyl)pyruvate + L-glutamate in the cytoplasm. Tyrosine Transaminase (EC 2.6.1.1, 2.6.1.5, 2.6.1.57, 2.6.1.9), encoded by NEISICOT_RS06080 or NEISICOT_RS00090 or (unknown gene and NEISICOT_RS00045).
- NADP+ + Prephenate -> 3-(4-hydroxyphenyl)pyruvate + CO2 + NADPH in the cytoplasm. PrephenateNADP+ oxidoreductase(decarboxylating) (EC 1.3.1.13), encoded by NEISICOT_RS12495.

Genes: NEISICOT_RS12495, NEISICOT_RS06080, NEISICOT_RS00090, NEISICOT_RS00045